Triacylglycerol synthesis in Homo sapiens
Subsystem of iPSC_DA (opencobra/cobratoolbox), a genome-scale metabolic model of Homo sapiens. It holds 4 reactions and 10 genes.

1. Dihydroxyacetone Phosphate Acyltransferase
   Dihydroxyacetone Phosphate + R Total Coenzyme A → Coenzyme A + Acyl-Dihydroxyacetone Phosphate  (cytosol)
   Genes: GNPAT

2. Lipase
   Water + Triglyceride → Proton + R Total 3 Position + Diglyceride  (cytosol)
   Genes: (LPL) or (LIPC) or (CEL) or (PNPLA3)

3. Lipase
   Water + Diglyceride → Proton + R Total + Monoacylglycerol 2  (cytosol)
   Genes: (LPL) or (CEL)

4. Lipase
   Water + Triglyceride → Proton + Diglyceride + R Total 3 Position  (extracellular space)
   Genes: (LIPC) or (LIPG) or (PNLIPRP1) or (LIPF) or (PNLIPRP2) or (PNLIP) or (LPL)

Genes: GNPAT, LPL, LIPC, CEL, PNPLA3, LIPG, PNLIPRP1, LIPF, PNLIPRP2, PNLIP